Ubiquinone and other terpenoid-quinone biosynthesis in [Eubacterium] sp. CAG:38 (metagenomic species pangenome msp_0048)
Subsystem of Gut microbiome atlas model msp_0048, a genome-scale metabolic model of [Eubacterium] sp. CAG:38 (metagenomic species pangenome msp_0048). It holds 20 reactions.
The model file names no subsystems; reactions are grouped by the subsystem or pathway that their identifiers have in BiGG, VMH, KEGG or MetaCyc, so a group may be only a fragment of its pathway.

1. L-Tyrosine:2-oxoglutarate aminotransferase (rxn00527), EC 2.6.1.1, 2.6.1.1, 2.6.1.9, 2.6.1.5, 2.6.1.57, 2.6.1.9
   2-Oxoglutarate + L-Tyrosine <-> L-Glutamate + p-hydroxyphenylpyruvate  (cytosol)

2. 4-Coumarate:CoA ligase (AMP-forming) (rxn01182), EC 6.2.1.12
   ATP + CoA + H+ + 4-Coumarate -> PPi + AMP + 4-Coumaroyl-CoA  (cytosol)

3. Chorismate hydroxymutase (rxn01258), EC 5.4.4.2, 5.4.99.6
   Chorismate <-> Isochorismate  (cytosol)

4. 2-succinyl-5-enolpyruvyl-6-hydroxy-3-cyclohexene-1-carboxylate (rxn11702), EC 2.2.1.9
   2-Oxoglutarate + H+ + Isochorismate -> CO2 + 2-Succinyl-5-enolpyruvyl-6-hydroxy-3-cyclohexene-1-carboxylate  (cytosol)

5. O-succinylbenzoate-CoA synthase (rxn02832), EC 4.2.1.-, 4.2.1.113
   SHCHC -> H2O + Succinylbenzoate  (cytosol)

6. O-Succinylbenzoate:CoA ligase (AMP-forming) (rxn02831), EC 6.2.1.26
   ATP + CoA + H+ + Succinylbenzoate -> PPi + AMP + Succinylbenzoyl-CoA  (cytosol)

7. S-adenosyl-L-methionine:3-hexaprenyl-4,5-dihydroxylate (rxn03224), EC 2.1.1.114
   S-Adenosyl-L-methionine + 3-Hexaprenyl-4,5-dihydroxybenzoate -> S-Adenosyl-homocysteine + H+ + 3-Hexaprenyl-4-hydroxy-5-methoxybenzoate  (cytosol)

8. S-adenosyl-L-methionine:2-nonaprenyl-3-methyl-5-hydroxy-6-methoxy- (rxn05003), EC 2.1.1.64
   S-Adenosyl-L-methionine + 3-Demethylubiquinone-9 <-> S-Adenosyl-homocysteine + Ubiquinone-9  (cytosol)

9. 3-demethylubiquinone-9 3-o-methyltransferase (rxn11946), EC 2.1.1.64
   S-Adenosyl-L-methionine + 2-Octaprenyl-3-methyl-5-hydroxy-6-methoxy-1,4-benzoquinone <-> S-Adenosyl-homocysteine + Ubiquinone-8  (cytosol)

10. 2-hexaprenyl-3-methyl-5-hydroxy-6-methoxy-1,4-benzoquinone methyltransferase, mitochondrial (rxn13186), EC 2.1.1.114
   S-Adenosyl-L-methionine + 2-Hexaprenyl-3-methyl-5-hydroxy-6-methoxy-1,4-benzoquinone <-> S-Adenosyl-homocysteine + H+ + Ubiquinone-6  (cytosol)

11. S-adenosyl-L-methionine:3-polyprenylcatechol 1-O-methyltransferase (rxn14029), EC 2.1.1.-
   S-Adenosyl-L-methionine + 3-Polyprenylcatechol <-> S-Adenosyl-homocysteine + 2-Polyprenyl-6-methoxyphenol  (cytosol)

12. S-adenosyl-L-methionine:3-Polyprenyl-4,5-dihydroxylate5-O-methyltransferase (rxn14042), EC 2.1.1.114
   S-Adenosyl-L-methionine + 3-Polyprenyl-4,5-dihydroxybenzoate <-> S-Adenosyl-homocysteine + 3-Polyprenyl-4-hydroxy-5-methoxybenzoate  (cytosol)

13. 2-octaprenyl-6-hydroxyphenol methylase (rxn03395), EC 2.1.1.64
   S-Adenosyl-L-methionine + 2-Octaprenyl-6-hydroxyphenol -> S-Adenosyl-homocysteine + H+ + 2-Octaprenyl-6-methoxyphenol  (cytosol)

14. rxn03397, EC 2.1.1.-
   S-Adenosyl-L-methionine + 2-Octaprenyl-6-methoxy-1,4-benzoquinone -> S-Adenosyl-homocysteine + H+ + 2-Octaprenyl-3-methyl-6-methoxy-1,4-benzoquinone  (cytosol)

15. rxn04673, EC 2.5.1.-
   1-4-Dihydroxy-2-naphthoate + Phytyl diphosphate -> CO2 + PPi + H+ + Demethylphylloquinone  (cytosol)

16. rxn04674, EC 2.1.1.-
   S-Adenosyl-L-methionine + Demethylphylloquinone -> S-Adenosyl-homocysteine + H+ + Vitamin K1  (cytosol)

17. S-adenosyl-L-methionine:gamma-tocopherol 5-O-methyltransferase (rxn05004), EC 2.1.1.95
   S-Adenosyl-L-methionine + gamma-Tocopherol -> S-Adenosyl-homocysteine + H+ + Vitamin E  (cytosol)

18. s-adenosylmethione:2-demethylmenaquinol methyltransferase (rxn06831), EC 2.1.1.-
   S-Adenosyl-L-methionine + H+ + 2dmmq7 -> S-Adenosyl-homocysteine + mql7  (cytosol)

19. rxn07332, EC 2.1.1.-, 2.1.1.295
   S-Adenosyl-L-methionine + 2-Methyl-6-phytylquinol -> S-Adenosyl-homocysteine + H+ + 2,3-Dimethyl-5-phytylquinol  (cytosol)

20. rxn07335, EC 2.1.1.95
   S-Adenosyl-L-methionine + delta-Tocopherol -> S-Adenosyl-homocysteine + H+ + beta-Tocopherol  (cytosol)